One subsystem of output_orthofinder_from_IAI1 (PaulineGHG/aucomana), a genome-scale metabolic model of an organism or community that the file does not name: 3 reactions and 2 genes.

- a 5,10-methylenetetrahydrofolate + NADP+ <=> a 5,10-methenyltetrahydrofolate + NADPH in the cytosol. bifunctional 5,10-methylene-tetrahydrofolate dehydrogenase and 5,10-methylene-tetrahydrofolate cyclohydrolase, encoded by LF82_0724.
- a 5,10-methenyltetrahydrofolate + H2O <=> an N10-formyltetrahydrofolate + H+ in the cytosol. bifunctional 5,10-methylene-tetrahydrofolate dehydrogenase and 5,10-methylene-tetrahydrofolate cyclohydrolase, encoded by LF82_0724.
- an N10-formyltetrahydrofolate + H2O => a tetrahydrofolate + formate + H+ in the cytosol. formyltetrahydrofolate hydrolase, encoded by LF82_1786.

Genes: LF82_1786, LF82_0724

Subsystem: formaldehyde oxidation VII (THF pathway)